workspaceFinalTests12thSep (franciscozorrilla/Chalmers-iGEM2018): Vitamin E metabolism
Organism: an organism or community that the file does not name
40 reactions and 56 genes.

1. HMR_6423
   alpha-tocotrienol + monodehydroascorbate ⇌ alpha-tocotrienoxyl radical + ascorbate  (system)

2. HMR_6426, EC 1.14.13.30
   alpha-tocotrienol + H+ + NADPH + O2 → 13-hydroxy-alpha-tocotrienol + H2O + NADP+  (system)
   Genes: CYP4F11 or CYP4F22 or CYP4F2 or CYP4F8 or CYP4F3

3. HMR_6428, EC 1.14.13.30
   13-hydroxy-alpha-tocotrienol + NADPH + O2 → 13-carboxy-alpha-tocotrienol + H+ + H2O + NADP+  (system)
   Genes: CYP4F11 or CYP4F22 or CYP4F2 or CYP4F8 or CYP4F3

4. HMR_6432, EC 1.1.1.35, 1.3.3.6, 2.3.1.154, 2.3.1.16, 3.1.2.2, 4.2.1.17, 5.1.99.4, 6.2.1.-
   13-carboxy-alpha-tocotrienol + ATP + CoA + 3 H+ + H2O + NAD+ + O2 → 11-carboxy-alpha-tocotrienol + AMP + H2O2 + NADH + PPi + propanoyl-CoA  (system)
   Genes: ACAA1 or HSD17B10 or HADHA or ACOX3 or ACOT7 or ACOT8 or ACOT2 or ECHS1 or SLC27A1 or HSD17B4 or BAAT or HADHB or HADH or SLC27A2 or SLC27A3 or AASDH or ACOX1 or ACSF2 or SLC27A4 or ACAA2 or ACSF3 or ACOT4 or ACOT1 or AMACR or ENSG00000205794

5. HMR_6433, EC 1.1.1.35, 1.3.1.34, 1.3.3.6, 2.3.1.16, 3.1.2.2, 3.1.2.27, 4.2.1.17, 5.1.99.4, 5.3.3.8, 6.2.1.-
   11-carboxy-alpha-tocotrienol + ATP + CoA + H+ + H2O + NAD+ + O2 → 9-carboxy-alpha-tocotrienol + acetyl-CoA + AMP + H2O2 + NADH + PPi  (system)
   Genes: ACAA1 or HSD17B10 or HADHA or ACOX3 or ACOT7 or ACOT8 or DECR1 or ACOT2 or ECHS1 or SLC27A1 or HSD17B4 or BAAT or HADHB or HADH or SLC27A2 or SLC27A3 or AASDH or ACOX1 or ACSF2 or SLC27A4 or ACAA2 or ECI1 or ACSF3 or ACOT4 or ACOT1 or ECI2 or AMACR or DECR2 or ENSG00000205794

6. HMR_6434
   9-carboxy-alpha-tocotrienol + ATP + CoA + 3 H+ + H2O + NAD+ + O2 → 7-carboxy-alpha-tocotrienol + AMP + H2O2 + NADH + PPi + propanoyl-CoA  (system)

7. HMR_6435, EC 1.1.1.35, 1.3.1.34, 1.3.3.6, 2.3.1.16, 3.1.2.2, 3.1.2.27, 4.2.1.17, 5.1.99.4, 5.3.3.8, 6.2.1.-
   7-carboxy-alpha-tocotrienol + ATP + CoA + 3 H+ + H2O + NAD+ + O2 → 5-carboxy-alpha-chromanol + acetyl-CoA + AMP + H2O2 + NADH + PPi  (system)
   Genes: ACAA1 or HSD17B10 or HADHA or ACOX3 or ACOT7 or ACOT8 or DECR1 or ACOT2 or ECHS1 or SLC27A1 or HSD17B4 or BAAT or HADHB or HADH or SLC27A2 or SLC27A3 or AASDH or ACOX1 or ACSF2 or SLC27A4 or ACAA2 or ECI1 or ACSF3 or ACOT4 or ACOT1 or ECI2 or AMACR or DECR2 or ENSG00000205794

8. HMR_6436, EC 1.1.1.35, 1.3.3.6, 2.3.1.154, 2.3.1.16, 3.1.2.2, 4.2.1.17, 5.1.99.4, 6.2.1.-
   5-carboxy-alpha-chromanol + ATP + CoA + H+ + H2O + NAD+ + O2 → 3-carboxy-alpha-chromanol + AMP + H2O2 + NADH + PPi + propanoyl-CoA  (system)
   Genes: ACAA1 or HSD17B10 or HADHA or ACOX3 or ACOT7 or ACOT8 or ACOT2 or ECHS1 or SLC27A1 or HSD17B4 or BAAT or HADHB or HADH or SLC27A2 or SLC27A3 or AASDH or ACOX1 or ACSF2 or SLC27A4 or ACAA2 or ACSF3 or ACOT4 or ACOT1 or AMACR or ENSG00000205794

9. HMR_6495, EC 2.4.1.17
   3-carboxy-alpha-chromanol + UDP-glucuronate → alpha-CEHC-glucuronide + UDP  (system)
   Genes: UGT2B10 or UGT2A3 or UGT2B28 or UGT3A1 or UGT2B4 or UGT1A6 or UGT3A2 or UGT2B7 or UGT2A1 or UGT2B15 or UGT2B17 or UGT2B11 or UGT1A5 or UGT1A9 or UGT1A1 or UGT1A8 or UGT1A10 or UGT1A3 or UGT1A7 or UGT1A4

10. HMR_6496, EC 3.2.1.31
   alpha-CEHC-glucuronide + H2O → 3-carboxy-alpha-chromanol + glucuronate  (system)
   Genes: KL or GUSB

11. HMR_6492, EC 3.2.1.31
   gamma-CEHC-glucuronide + H2O ⇌ gamma-carboxyethyl-hydroxychroman + glucuronate  (system)
   Genes: KL or GUSB

12. HMR_6490, EC 2.4.1.17
   gamma-carboxyethyl-hydroxychroman + UDP-glucuronate → gamma-CEHC-glucuronide + UDP  (system)
   Genes: UGT2B10 or UGT2A3 or UGT2B28 or UGT3A1 or UGT2B4 or UGT1A6 or UGT3A2 or UGT2B7 or UGT2A1 or UGT2B15 or UGT2B17 or UGT2B11 or UGT1A5 or UGT1A9 or UGT1A1 or UGT1A8 or UGT1A10 or UGT1A3 or UGT1A7 or UGT1A4

13. HMR_6441, EC 1.14.13.30
   gamma-tocotrienol + H+ + NADPH + O2 → 13-hydroxy-gamma-tocotrienol + H2O + NADP+  (system)
   Genes: CYP4F11 or CYP4F22 or CYP4F2 or CYP4F8 or CYP4F3

14. HMR_6443, EC 1.14.13.30
   13-hydroxy-gamma-tocotrienol + NADPH + O2 → 13-carboxy-gamma-tocotrienol + H+ + H2O + NADP+  (system)
   Genes: CYP4F11 or CYP4F22 or CYP4F2 or CYP4F8 or CYP4F3

15. HMR_6447
   13-carboxy-gamma-tocotrienol + ATP + CoA + 3 H+ + H2O + NAD+ + O2 → 11-carboxy-gamma-tocotrienol + AMP + H2O2 + NADH + PPi + propanoyl-CoA  (system)

16. HMR_6448, EC 1.1.1.35, 1.3.1.34, 1.3.3.6, 2.3.1.16, 3.1.2.2, 3.1.2.27, 4.2.1.17, 5.1.99.4, 5.3.3.8, 6.2.1.-
   11-carboxy-gamma-tocotrienol + ATP + CoA + H+ + H2O + NAD+ + O2 → 9-carboxy-gamma-tocotrienol + acetyl-CoA + AMP + H2O2 + NADH + PPi  (system)
   Genes: ACAA1 or HSD17B10 or HADHA or ACOX3 or ACOT7 or ACOT8 or DECR1 or ACOT2 or ECHS1 or SLC27A1 or HSD17B4 or BAAT or HADHB or HADH or SLC27A2 or SLC27A3 or AASDH or ACOX1 or ACSF2 or SLC27A4 or ACAA2 or ECI1 or ACSF3 or ACOT4 or ACOT1 or ECI2 or AMACR or DECR2 or ENSG00000205794

17. HMR_6450, EC 1.1.1.35, 1.3.3.6, 2.3.1.154, 2.3.1.16, 3.1.2.2, 4.2.1.17, 5.1.99.4, 6.2.1.-
   9-carboxy-gamma-tocotrienol + ATP + CoA + 3 H+ + H2O + NAD+ + O2 → 7-carboxy-gamma-tocotrienol + AMP + H2O2 + NADH + PPi + propanoyl-CoA  (system)
   Genes: ACAA1 or HSD17B10 or HADHA or ACOX3 or ACOT7 or ACOT8 or ACOT2 or ECHS1 or SLC27A1 or HSD17B4 or BAAT or HADHB or HADH or SLC27A2 or SLC27A3 or AASDH or ACOX1 or ACSF2 or SLC27A4 or ACAA2 or ACSF3 or ACOT4 or ACOT1 or AMACR or ENSG00000205794

18. HMR_6451, EC 1.1.1.35, 1.3.1.34, 1.3.3.6, 2.3.1.16, 3.1.2.2, 3.1.2.27, 4.2.1.17, 5.1.99.4, 5.3.3.8, 6.2.1.-
   7-carboxy-gamma-tocotrienol + ATP + CoA + 3 H+ + H2O + NAD+ + O2 → 5-carboxy-gamma-chromanol + acetyl-CoA + AMP + H2O2 + NADH + PPi  (system)
   Genes: ACAA1 or HSD17B10 or HADHA or ACOX3 or ACOT7 or ACOT8 or DECR1 or ACOT2 or ECHS1 or SLC27A1 or HSD17B4 or BAAT or HADHB or HADH or SLC27A2 or SLC27A3 or AASDH or ACOX1 or ACSF2 or SLC27A4 or ACAA2 or ECI1 or ACSF3 or ACOT4 or ACOT1 or ECI2 or AMACR or DECR2 or ENSG00000205794

19. HMR_6453, EC 1.1.1.35, 1.3.3.6, 2.3.1.154, 2.3.1.16, 3.1.2.2, 4.2.1.17, 5.1.99.4, 6.2.1.-
   5-carboxy-gamma-chromanol + ATP + CoA + H+ + H2O + NAD+ + O2 → AMP + gamma-carboxyethyl-hydroxychroman + H2O2 + NADH + PPi + propanoyl-CoA  (system)
   Genes: ACAA1 or HSD17B10 or HADHA or ACOX3 or ACOT7 or ACOT8 or ACOT2 or ECHS1 or SLC27A1 or HSD17B4 or BAAT or HADHB or HADH or SLC27A2 or SLC27A3 or AASDH or ACOX1 or ACSF2 or SLC27A4 or ACAA2 or ACSF3 or ACOT4 or ACOT1 or AMACR or ENSG00000205794

20. HMR_6457
   8alpha-hydroxy-gamma-tocopherone ⇌ gamma-tocopheroxyl-radical + hydroxide  (system)

21. HMR 6456
   gamma-tocopheroxyl-radical + H+ ⇌ gamma-tocopherol  (system)

22. HMR_6460
   5-nitro-gamma-tocopherol + H2O ⇌ gamma-tocopherol + H+ + peroxynitrite  (system)

23. HMR_6464, EC 1.14.13.30
   gamma-tocopherol + H+ + NADPH + O2 → 13-hydroxy-gamma-tocopherol + H2O + NADP+  (system)
   Genes: CYP4F11 or CYP4F22 or CYP4F2 or CYP4F8 or CYP4F3

24. HMR_6466, EC 1.14.13.30
   13-hydroxy-gamma-tocopherol + NADPH + O2 → 13-carboxy-gamma-tocopherol + H+ + H2O + NADP+  (system)
   Genes: CYP4F11 or CYP4F22 or CYP4F2 or CYP4F8 or CYP4F3

25. HMR_6470
   13-carboxy-gamma-tocopherol + ATP + CoA + H+ + H2O + NAD+ + O2 → 11-carboxy-gamma-chromanol + AMP + H2O2 + NADH + PPi + propanoyl-CoA  (system)

26. HMR_6471, EC 1.1.1.35, 1.3.3.6, 2.3.1.154, 2.3.1.16, 3.1.2.2, 4.2.1.17, 5.1.99.4, 6.2.1.-
   11-carboxy-gamma-chromanol + ATP + CoA + H+ + H2O + NAD+ + O2 → 9-carboxy-gamma-chromanol + acetyl-CoA + AMP + H2O2 + NADH + PPi  (system)
   Genes: ACAA1 or HSD17B10 or HADHA or ACOX3 or ACOT7 or ACOT8 or ACOT2 or ECHS1 or SLC27A1 or HSD17B4 or BAAT or HADHB or HADH or SLC27A2 or SLC27A3 or AASDH or ACOX1 or ACSF2 or SLC27A4 or ACAA2 or ACSF3 or ACOT4 or ACOT1 or AMACR or ENSG00000205794

27. HMR_6472, EC 1.1.1.35, 1.3.3.6, 2.3.1.154, 2.3.1.16, 3.1.2.2, 4.2.1.17, 5.1.99.4, 6.2.1.-
   9-carboxy-gamma-chromanol + ATP + CoA + H+ + H2O + NAD+ + O2 → 7-carboxy-gamma-chromanol + AMP + H2O2 + NADH + PPi + propanoyl-CoA  (system)
   Genes: ACAA1 or HSD17B10 or HADHA or ACOX3 or ACOT7 or ACOT8 or ACOT2 or ECHS1 or SLC27A1 or HSD17B4 or BAAT or HADHB or HADH or SLC27A2 or SLC27A3 or AASDH or ACOX1 or ACSF2 or SLC27A4 or ACAA2 or ACSF3 or ACOT4 or ACOT1 or AMACR or ENSG00000205794

28. HMR_6473, EC 1.1.1.35, 1.3.3.6, 2.3.1.154, 2.3.1.16, 3.1.2.2, 4.2.1.17, 5.1.99.4, 6.2.1.-
   7-carboxy-gamma-chromanol + ATP + CoA + H+ + H2O + NAD+ + O2 → 5-carboxy-gamma-chromanol + acetyl-CoA + AMP + H2O2 + NADH + PPi  (system)
   Genes: ACAA1 or HSD17B10 or HADHA or ACOX3 or ACOT7 or ACOT8 or ACOT2 or ECHS1 or SLC27A1 or HSD17B4 or BAAT or HADHB or HADH or SLC27A2 or SLC27A3 or AASDH or ACOX1 or ACSF2 or SLC27A4 or ACAA2 or ACSF3 or ACOT4 or ACOT1 or AMACR or ENSG00000205794

29. HMR_6459
   5-nitro-gamma-tocopherol + H+ ⇌ gamma-tocopheroxyl-radical + nitrite  (system)

30. HMR_6458
   8alpha-hydroxy-gamma-tocopherone ⇌ gamma-tocopheryl-quinone  (system)

31. HMR_6461
   nitrosoperoxycarbonate → CO2 + H+ + peroxynitrite  (system)

32. HMR_6476, EC 1.14.13.30
   alpha-tocopherol + H+ + NADPH + O2 → 13-hydroxy-alpha-tocopherol + H2O + NADP+  (system)
   Genes: CYP4F11 or CYP4F22 or CYP4F2 or CYP4F8 or CYP4F3

33. HMR_6478, EC 1.14.13.30
   13-hydroxy-alpha-tocopherol + NADPH + O2 → 13-carboxy-alpha-tocopherol + H+ + H2O + NADP+  (system)
   Genes: CYP4F11 or CYP4F22 or CYP4F2 or CYP4F8 or CYP4F3

34. HMR_6482
   13-carboxy-alpha-tocopherol + ATP + CoA + H+ + H2O + NAD+ + O2 → 11-carboxy-alpha-chromanol + AMP + H2O2 + NADH + PPi + propanoyl-CoA  (system)

35. HMR_6484, EC 1.1.1.35, 1.3.3.6, 2.3.1.154, 2.3.1.16, 3.1.2.2, 4.2.1.17, 5.1.99.4, 6.2.1.-
   11-carboxy-alpha-chromanol + ATP + CoA + H+ + H2O + NAD+ + O2 → 9-carboxy-alpha-chromanol + acetyl-CoA + AMP + H2O2 + NADH + PPi  (system)
   Genes: ACAA1 or HSD17B10 or HADHA or ACOX3 or ACOT7 or ACOT8 or ACOT2 or ECHS1 or SLC27A1 or HSD17B4 or BAAT or HADHB or HADH or SLC27A2 or SLC27A3 or AASDH or ACOX1 or ACSF2 or SLC27A4 or ACAA2 or ACSF3 or ACOT4 or ACOT1 or AMACR or ENSG00000205794

36. HMR_6486, EC 1.1.1.35, 1.3.3.6, 2.3.1.154, 2.3.1.16, 3.1.2.2, 4.2.1.17, 5.1.99.4, 6.2.1.-
   9-carboxy-alpha-chromanol + ATP + CoA + H+ + H2O + NAD+ + O2 → 7-carboxy-alpha-chromanol + AMP + H2O2 + NADH + PPi + propanoyl-CoA  (system)
   Genes: ACAA1 or HSD17B10 or HADHA or ACOX3 or ACOT7 or ACOT8 or ACOT2 or ECHS1 or SLC27A1 or HSD17B4 or BAAT or HADHB or HADH or SLC27A2 or SLC27A3 or AASDH or ACOX1 or ACSF2 or SLC27A4 or ACAA2 or ACSF3 or ACOT4 or ACOT1 or AMACR or ENSG00000205794

37. HMR_6488
   7-carboxy-alpha-chromanol + ATP + CoA + H+ + H2O + NAD+ + O2 → 5-carboxy-alpha-chromanol + acetyl-CoA + AMP + H2O2 + NADH + PPi  (system)

38. HMR_6499
   alpha-tocopherol + 2 H+ + ubiquinone ⇌ alpha-tocopheryl quinone + ubiquinol  (system)

39. HMR 6500
   alpha-tocopheryl hydroquinone + ubiquinone ⇌ alpha-tocopheryl quinone + ubiquinol  (system)

40. HMR_6501
   8alpha-hydroxytocopherone ⇌ alpha-tocopheryl quinone  (system)

Genes: CYP4F11, CYP4F22, CYP4F2, CYP4F8, CYP4F3, ACAA1, HSD17B10, HADHA, ACOX3, ACOT7, ACOT8, ACOT2, ECHS1, SLC27A1, HSD17B4, BAAT, HADHB, HADH, SLC27A2, SLC27A3, AASDH, ACOX1, ACSF2, SLC27A4, ACAA2, ACSF3, ACOT4, ACOT1, AMACR, ENSG00000205794, DECR1, ECI1, ECI2, DECR2, UGT2B10, UGT2A3, UGT2B28, UGT3A1, UGT2B4, UGT1A6, UGT3A2, UGT2B7, UGT2A1, UGT2B15, UGT2B17, UGT2B11, UGT1A5, UGT1A9, UGT1A1, UGT1A8, UGT1A10, UGT1A3, UGT1A7, UGT1A4, KL, GUSB